Cardiolipin Biosynthesis CL(a-13:0/a-17:0/i-12:0/a-15:0)[rac] (SMP0366279)

Organism: Homo sapiens
Category: Metabolite Pathway / Metabolic

Summary
Cardiolipin (CL) is an important component of the inner mitochondrial membrane where it constitutes about 20% of the total lipid composition. It is essential for the optimal function of numerous enzymes that are involved in mitochondrial energy metabolism (Wikipedia). Cardiolipin biosynthesis occurs mainly in the mitochondria, but there also exists an alternative synthesis route for CDP-diacylglycerol that takes place in the endoplasmic reticulum. This second route may supplement this pathway. All membrane-localized enzymes are coloured dark green in the image. First, dihydroxyacetone phosphate (or glycerone phosphate) from glycolysis is used by the cytosolic enzyme glycerol-3-phosphate dehydrogenase [NAD(+)] to synthesize sn-glycerol 3-phosphate. Second, the mitochondrial outer membrane enzyme glycerol-3-phosphate acyltransferase esterifies an acyl-group to the sn-1 position of sn-glycerol 3-phosphate to form 1-acyl-sn-glycerol 3-phosphate (lysophosphatidic acid or LPA). Third, the enzyme 1-acyl-sn-glycerol-3-phosphate acyltransferase converts LPA into phosphatidic acid (PA or 1,2-diacyl-sn-glycerol 3-phosphate) by esterifying an acyl-group to the sn-2 position of the glycerol backbone. PA is then transferred to the inner mitochondrial membrane to continue cardiolipin synthesis. Fourth, magnesium-dependent phosphatidate cytidylyltransferase catalyzes the conversion of PA into CDP-diacylglycerol. Fifth, CDP-diacylglycerol--glycerol-3-phosphate 3-phosphatidyltransferase synthesizes phosphatidylglycerophosphate (PGP). Sixth, phosphatidylglycerophosphatase and protein-tyrosine phosphatase dephosphorylates PGP to form phosphatidylglycerol (PG). Last, cardiolipin synthase catalyzes the synthesis of cardiolipin by transferring a phosphatidyl group from a second CDP-diacylglycerol to PG. It requires a divalent metal cation cofactor.

Proteins
Glycerol-3-phosphate dehydrogenase [NAD(+)], cytoplasmic (GPD1, P21695); 1-Acyl-sn-glycerol-3-phosphate acyltransferase epsilon (AGPAT5, Q9NUQ2); Phosphatidate cytidylyltransferase 2 (CDS2, O95674); CDP-diacylglycerol--glycerol-3-phosphate 3-phosphatidyltransferase, mitochondrial (PGS1, Q32NB8); Phosphatidylglycerophosphatase and protein-tyrosine phosphatase 1 (PTPMT1, Q8WUK0); Cardiolipin synthase (CRLS1, Q9UJA2); Glycerol-3-phosphate acyltransferase

Genes in the diagram
GPAM

Metabolites
Anteisoheptadecanoyl-CoA; Anteisotridecanoyl-CoA; CDP-DG(a-13:0/a-17:0); CDP-DG(i-12:0/a-15:0); Coenzyme A; Cytidine monophosphate; Cytidine triphosphate; Dihydroxyacetone phosphate; Glycerol 3-phosphate; Hydrogen Ion; LysoPA(a-13:0/0:0); NAD; NADH; PA(a-13:0/a-17:0); PG(16:0/16:0); PGP(a-13:0/a-17:0); Phosphate; Pyrophosphate; Water

Reactions among these elements
1. Dihydroxyacetone phosphate + NADH => Glycerol 3-phosphate + NAD; catalyst: Glycerol-3-phosphate dehydrogenase [NAD(+)], cytoplasmic (GPD1)
2. Anteisotridecanoyl-CoA + Glycerol 3-phosphate => Coenzyme A + LysoPA(a-13:0/0:0); catalyst: Glycerol-3-phosphate acyltransferase (GPAM)
3. LysoPA(a-13:0/0:0) + Anteisoheptadecanoyl-CoA => PA(a-13:0/a-17:0) + Coenzyme A; catalyst: 1-Acyl-sn-glycerol-3-phosphate acyltransferase epsilon (AGPAT5)
4. Cytidine triphosphate + PA(a-13:0/a-17:0) => Pyrophosphate + CDP-DG(a-13:0/a-17:0); catalyst: Phosphatidate cytidylyltransferase 2 (CDS2)
5. CDP-DG(a-13:0/a-17:0) + Glycerol 3-phosphate => PGP(a-13:0/a-17:0) + Cytidine monophosphate; catalyst: CDP-diacylglycerol--glycerol-3-phosphate 3-phosphatidyltransferase, mitochondrial (PGS1)

References
PMID 16678169, PMID 21173190, PMID 22409430, PMID 18238778, PMID 16460752, PMID 24549054, PMID 7772607, PMID 14702039, PMID 17974005